Isoquinoline alkaloid biosynthesis in an organism or community that the file does not name
Subsystem of Metapenta model (FLAGlab/MetaPeNTACore), a genome-scale metabolic model of an organism or community that the file does not name. It holds 14 reactions.
The model file names no subsystems; reactions are grouped by the subsystem or pathway that their identifiers have in BiGG, VMH, KEGG or MetaCyc, so a group may be only a fragment of its pathway.

- Isocorypalmine; + 2 Oxygen; <=> Columbamine + 2 Hydrogen peroxide;. (S)-tetrahydrocolumbamine:oxigen oxidoreductase, no gene assigned.
- (S)-Canadine; + 2 Oxygen; + H+; <=> Berberine; + 2 Hydrogen peroxide;. (S)-tetrahydroberberine:oxigen oxidoreductase, no gene assigned.
- Dihydrosanguinarine; + Oxygen; + H+; <=> Sanguinarine + Hydrogen peroxide;. dihydrosanguinarine:oxygen oxidoreductase, no gene assigned.
- Tetrahydropalmatine; + 2 Oxygen; + H+; <=> Palmatine; + 2 Hydrogen peroxide;. tetrahydropalmatine:oxygen oxidoreductase, no gene assigned.
- S-Adenosyl-L-methionine; + (S)-Coclaurine; <=> S-Adenosyl-L-homocysteine; + (S)-N-Methylcoclaurine; + H+;. S-adenosyl-L-methionine:(S)-coclaurine-N-methyltransferase, no gene assigned.
- S-Adenosyl-L-methionine; + (S)-Norreticuline <=> S-Adenosyl-L-homocysteine; + (S)-Reticuline;. S-adenosyl-L-methionine:(RS)-1-benzyl-1,2,3,4-tetrahydroisoquinolie N- methyltransferase, no gene assigned.
- S-Adenosyl-L-methionine; + (R)-Norreticuline; <=> S-Adenosyl-L-homocysteine; + (R)-Reticuline;. S-adenosyl-L-methionine:(R)-norreticuline N- methyltransferase, no gene assigned.
- (S)-Reticuline; + S-Adenosyl-L-methionine; <=> Laudanine + S-Adenosyl-L-homocysteine;. S-adenosyl-L-methionine:(S)-reticuline 7-O-methyltransferase, no gene assigned.
- (R)-Reticuline; + S-Adenosyl-L-methionine; <=> Laudanine + S-Adenosyl-L-homocysteine;. S-adenosyl-L-methionine:(R)-reticuline 7-O-methyltransferase, no gene assigned.
- S-Adenosyl-L-methionine; + (S)-6-O-Methylnorlaudanosoline; <=> S-Adenosyl-L-homocysteine; + 3'-Hydroxy-N-methyl-(S)-coclaurine;. R08794, no gene assigned.
- (S)-Reticuline; + S-Adenosyl-L-methionine; <=> (S)-Laudanine; + S-Adenosyl-L-homocysteine;. S-adenosyl-L-methionine:(S)-reticuline 7-O-methyltransferase, no gene assigned.
- (R)-Reticuline; + S-Adenosyl-L-methionine; <=> (-)-Laudanidine; + S-Adenosyl-L-homocysteine;. S-adenosyl-L-methionine:(R)-reticuline 7-O-methyltransferase, no gene assigned.
- Thebaine + 2-Oxoglutarate; + Oxygen; <=> Oripavine + Formaldehyde; + Succinate; + CO2;. thebaine,2-oxoglutarate:oxygen oxidoreductase (3-O-demethylating), no gene assigned.
- Codeine; + 2-Oxoglutarate; + Oxygen; <=> Morphine + Formaldehyde; + Succinate; + CO2;. codeine,2-oxoglutarate:oxygen oxidoreductase (3-O-demethylating), no gene assigned.